Organism: Mus musculus
Category: Metabolic

Summary:
A triglyceride (TG, triacylglycerol, TAG, or triacylglyceride) is an ester derived from glycerol and three fatty acids. Triglycerides are the main constituents of body fat in humans and other animals, as well as vegetable fat. They are also present in the blood to enable the bidirectional transference of adipose fat and blood glucose from the liver, and are a major component of human skin oils (Wikipedia). De novo biosynthesis of triglycerides is also known as the phosphatidic acid pathway, and it is mainly associated with the liver and adipose tissue. All membrane-localized enzymes are coloured dark green in the image. First, dihydroxyacetone phosphate (or glycerone phosphate) from glycolysis is used by the cytosolic enzyme glycerol-3-phosphate dehydrogenase [NAD(+)] to synthesize sn-glycerol 3-phosphate. Second, the mitochondrial outer membrane enzyme glycerol-3-phosphate acyltransferase esterifies an acyl-group to the sn-1 position of sn-glycerol 3-phosphate to form 1-acyl-sn-glycerol 3-phosphate (lysophosphatidic acid or LPA). The next three steps are localized to the endoplasmic reticulum membrane. The enzyme 1-acyl-sn-glycerol-3-phosphate acyltransferase converts LPA into phosphatidic acid (1,2-diacyl-sn-glycerol 3-phosphate) by esterifying an acyl-group to the sn-2 position of the glycerol backbone. Next, magnesium-dependent phosphatidate phosphatase catalyzes the conversion of phosphatidic acid into diacylglycerol. Last, the enzyme diacylglycerol O-acyltransferase synthesizes triacylglycerol from diacylglycerol and a fatty acyl-CoA.

Reactions and transport:
1. NADH + Dihydroxyacetone phosphate + Hydrogen Ion => NAD + Glycerol 3-phosphate; catalyst: Glycerol-3-phosphate dehydrogenase [NAD(+)], cytoplasmic (Gpd1)
2. Octanoyl-CoA + Glycerol 3-phosphate => Coenzyme A + LPA(8:0/0:0); catalyst: Glycerol-3-phosphate acyltransferase 1, mitochondrial (Gpam)
3. Transport: LPA(8:0/0:0) [Mitochondrial Outer Membrane] => LPA(8:0/0:0) [Endoplasmic Reticulum Membrane]
4. LPA(8:0/0:0) + Heptadecanoyl-CoA => Coenzyme A + PA(8:0/17:0); catalyst: 1-acyl-sn-glycerol-3-phosphate acyltransferase beta (Agpat2)
5. Water + PA(8:0/17:0) => Phosphate + DG(8:0/17:0/0:0); catalyst: Phosphatidate phosphatase LPIN1 (Lpin1)
6. Isohexadecanoyl-CoA + DG(8:0/17:0/0:0) => Coenzyme A + TG(8:0/17:0/i-16:0); catalyst: Diacylglycerol O-acyltransferase 1 (Dgat1)

Linked pathways:
Glycolysis via Dihydroxyacetone phosphate

Proteins:
Diacylglycerol O-acyltransferase 1 (Dgat1, Q9Z2A7); Glycerol-3-phosphate acyltransferase 1, mitochondrial (Gpam, Q61586); Phosphatidate phosphatase LPIN1 (Lpin1, Q91ZP3); 1-acyl-sn-glycerol-3-phosphate acyltransferase beta (Agpat2, Q8K3K7); Glycerol-3-phosphate dehydrogenase [NAD(+)], cytoplasmic (Gpd1, P13707)

Metabolites:
Coenzyme A; DG(8:0/17:0/0:0); Dihydroxyacetone phosphate; Glycerol 3-phosphate; Heptadecanoyl-CoA; Hydrogen Ion; Isohexadecanoyl-CoA; LPA(8:0/0:0); NAD; NADH; Octanoyl-CoA; PA(8:0/17:0); Phosphate; TG(8:0/17:0/i-16:0); Water

Pathway: De Novo Triacylglycerol Biosynthesis TG(8:0/17:0/i-16:0) (SMP0102848, PW103888)